Arginine and proline metabolism in an organism or community that the file does not name
Subsystem of lane122s000520_bin.1.p (franciscozorrilla/soil_auxo), a genome-scale metabolic model of an organism or community that the file does not name. It holds 25 reactions and 26 genes.
The model file names no subsystems; reactions are grouped by the subsystem or pathway that their identifiers have in BiGG, VMH, KEGG or MetaCyc, so a group may be only a fragment of its pathway.

1. Aminobutyraldehyde dehydrogenase, EC 1.2.1.-, 1.2.1.19, 1.2.1.3
   4-Aminobutanal + H2O + NAD+ -> 4-Aminobutanoate + 2 H+ + NADH  (cytosol)
   Genes: NODE_5_length_188628_cov_32_334965_98 or NODE_8_length_149207_cov_28_967458_42

2. 4-aminobutyrate transaminase, EC 2.6.1.19
   4-Aminobutanoate + 2-Oxoglutarate -> L-Glutamate + Succinic semialdehyde  (cytosol)
   Genes: NODE_26_length_72326_cov_17_793603_69 or NODE_8_length_149207_cov_28_967458_15

3. Acetylornithine transaminase, EC 2.6.1.11
   N2-Acetyl-L-ornithine + 2-Oxoglutarate <-> N-Acetyl-L-glutamate 5-semialdehyde + L-Glutamate  (cytosol)
   Genes: NODE_42_length_46430_cov_27_869199_37

4. N-acetyl-g-glutamyl-phosphate reductase, EC 1.2.1.38
   N-Acetyl-L-glutamate 5-semialdehyde + NADP+ + Phosphate <-> N-Acetyl-L-glutamyl 5-phosphate + H+ + NADPH  (cytosol)

5. N-acetylornithine deacetylase
   N-Acetyl-L-glutamate 5-semialdehyde + H2O -> Acetate + L-Glutamate 5-semialdehyde  (cytosol)
   Genes: NODE_76_length_13905_cov_20_808143_8

6. L-glutamate 5-semialdehyde dehydratase (spontaneous)
   L-Glutamate 5-semialdehyde -> 1-Pyrroline-5-carboxylate + H2O + H+  (cytosol)
   Genes: none (spontaneous)

7. 1-pyrroline-5-carboxylate dehydrogenase, EC 1.2.1.88, 1.5.1.12
   1-Pyrroline-5-carboxylate + 2 H2O + NAD+ -> L-Glutamate + H+ + NADH  (cytosol)
   Genes: NODE_2_length_252337_cov_38_552993_27

8. Ornithine transaminase, EC 2.6.1.13
   2-Oxoglutarate + Ornithine <-> L-Glutamate 5-semialdehyde + L-Glutamate  (cytosol)
   Genes: NODE_42_length_46430_cov_27_869199_37

9. Pyrroline-5-carboxylate reductase, EC 1.5.1.2
   1-Pyrroline-5-carboxylate + 2 H+ + NADPH -> NADP+ + L-Proline  (cytosol)
   Genes: NODE_21_length_80936_cov_36_341100_5

10. Ornithine cyclodeaminase, EC 4.3.1.12
   Ornithine <-> Ammonium + L-Proline  (cytosol)
   Genes: NODE_69_length_18248_cov_8_903803_3

11. Proline dehydrogenase, EC 1.5.-.-, 1.5.99.8
   FAD + L-Proline -> 1-Pyrroline-5-carboxylate + FADH2 + H+  (cytosol)
   Genes: NODE_2_length_252337_cov_38_552993_27

12. Pyrroline-5-carboxylate reductase(nadh), EC 1.5.1.2, 1.5.99.8
   1-Pyrroline-5-carboxylate + 2 H+ + NADH -> NAD+ + L-Proline  (cytosol)
   Genes: NODE_21_length_80936_cov_36_341100_5

13. Succinate-semialdehyde dehydrogenase (NAD), EC 1.2.1.16, 1.2.1.24
   H2O + NAD+ + Succinic semialdehyde -> 2 H+ + NADH + Succinate  (cytosol)
   Genes: NODE_15_length_107635_cov_22_937606_44 or NODE_56_length_27632_cov_11_543350_21 or NODE_65_length_21357_cov_30_159680_10 or NODE_8_length_149207_cov_28_967458_53

14. Succinate-semialdehyde dehydrogenase (NADP), EC 1.2.1.16, 1.2.1.79
   H2O + NADP+ + Succinic semialdehyde -> 2 H+ + NADPH + Succinate  (cytosol)
   Genes: NODE_15_length_107635_cov_22_937606_44 or NODE_5_length_188628_cov_32_334965_29 or NODE_65_length_21357_cov_30_159680_10 or NODE_80_length_12838_cov_7_434919_5 or NODE_8_length_149207_cov_28_967458_53

15. Acetylglutamate kinase, EC 2.7.2.8
   N-Acetyl-L-glutamate + ATP -> N-Acetyl-L-glutamyl 5-phosphate + ADP  (cytosol)
   Genes: NODE_28_length_66645_cov_29_555778_64

16. Acetylornithine deacetylase, EC 3.5.1.14, 3.5.1.16
   N2-Acetyl-L-ornithine + H2O -> Acetate + Ornithine  (cytosol)
   Genes: NODE_76_length_13905_cov_20_808143_8

17. Ornithine carbamoyltransferase, EC 2.1.3.3
   Carbamoyl phosphate + Ornithine <-> L-Citrulline + H+ + Phosphate  (cytosol)
   Genes: NODE_42_length_46430_cov_27_869199_38

18. Argininosuccinate synthase, EC 6.3.4.5
   L-Aspartate + ATP + L-Citrulline -> AMP + N(omega)-(L-Arginino)succinate + H+ + Diphosphate  (cytosol)

19. Argininosuccinate lyase, EC 4.3.2.1
   N(omega)-(L-Arginino)succinate <-> L-Arginine + Fumarate  (cytosol)
   Genes: NODE_19_length_95563_cov_32_152158_74

20. Ornithine Decarboxylase, EC 4.1.1.17
   H+ + Ornithine -> CO2 + Putrescine  (cytosol)
   Genes: NODE_6_length_164025_cov_32_611035_56

21. Aminopeptidase (pro-gly)
   H2O + L-Prolinylglycine -> Glycine + L-Proline  (cytosol)
   Genes: NODE_1_length_260173_cov_40_633651_151 or NODE_29_length_64726_cov_29_767653_7 or NODE_32_length_56256_cov_30_875914_48

22. Carbamoyl-phosphate synthase (glutamine-hydrolysing), EC 6.3.5.5
   2 ATP + L-Glutamine + H2O + Bicarbonate -> 2 ADP + Carbamoyl phosphate + L-Glutamate + 2 H+ + Phosphate  (cytosol)
   Genes: NODE_20_length_86360_cov_25_981537_13 or NODE_20_length_86360_cov_25_981537_8 or (NODE_20_length_86360_cov_25_981537_13 and NODE_20_length_86360_cov_25_981537_8)

23. L hydroxyproline reductase  NADP, EC 1.5.1.12, 1.5.1.2
   L 1 Pyrroline 3 hydroxy 5 carboxylate + 2 H+ + NADPH <-> Trans 4 Hydroxy L proline + NADP+  (cytosol)

24. PY5CDHE
   L 1 Pyrroline 3 hydroxy 5 carboxylate + 2 H2O + NADP+ -> L erythro 4 Hydroxyglutamate + H+ + NADPH  (cytosol)

25. L erythro 4 Hydroxyglutamate2 oxoglutarate aminotransferase, EC 2.6.1.23
   2-Oxoglutarate + L erythro 4 Hydroxyglutamate -> 4 Hydroxy 2 oxoglutarate + L-Glutamate  (cytosol)
   Genes: NODE_22_length_78072_cov_31_461145_31 or NODE_2_length_252337_cov_38_552993_97

Genes: NODE_26_length_72326_cov_17_793603_69, NODE_8_length_149207_cov_28_967458_15, NODE_5_length_188628_cov_32_334965_98, NODE_8_length_149207_cov_28_967458_42, NODE_28_length_66645_cov_29_555778_64, NODE_76_length_13905_cov_20_808143_8, NODE_42_length_46430_cov_27_869199_37, NODE_1_length_260173_cov_40_633651_151, NODE_29_length_64726_cov_29_767653_7, NODE_32_length_56256_cov_30_875914_48, NODE_19_length_95563_cov_32_152158_74, NODE_20_length_86360_cov_25_981537_13, NODE_20_length_86360_cov_25_981537_8, NODE_22_length_78072_cov_31_461145_31, NODE_2_length_252337_cov_38_552993_97, NODE_42_length_46430_cov_27_869199_38, NODE_69_length_18248_cov_8_903803_3, NODE_6_length_164025_cov_32_611035_56, NODE_2_length_252337_cov_38_552993_27, NODE_21_length_80936_cov_36_341100_5, NODE_15_length_107635_cov_22_937606_44, NODE_56_length_27632_cov_11_543350_21, NODE_65_length_21357_cov_30_159680_10, NODE_8_length_149207_cov_28_967458_53, NODE_5_length_188628_cov_32_334965_29, NODE_80_length_12838_cov_7_434919_5